Bacteroides finegoldii DSM 17565 (cgj-tang/MAMBO_MCMC_run): Fatty acid activation
Organism: Bacteroides finegoldii DSM 17565
4 reactions and 5 genes.
The model file names no subsystems; reactions are grouped by the subsystem or pathway that their identifiers have in BiGG, VMH, KEGG or MetaCyc, so a group may be only a fragment of its pathway.

- ATP + Coenzyme A + Hexadecanoate (n-C16:0) <-> AMP + Palmitoyl-CoA (n-C16:0CoA) + Diphosphate in the cytosol. fatty-acid--CoA ligase (hexadecanoate) (EC 6.2.1.3), encoded by 0000000.0.peg.1630 [g242] or 0000000.0.peg.2310 [g243] or 0000000.0.peg.2727 [g244] or 0000000.0.peg.2880 [g245] or 0000000.0.peg.3218 [g246].
- ATP + Coenzyme A + Hexadecenoate (n-C16:1) <-> AMP + Hexadecenoyl-CoA (n-C16:1CoA) + Diphosphate in the cytosol. fatty-acid--CoA ligase (hexadecenoate) (EC 3.1.2.14), encoded by 0000000.0.peg.1630 [g242] or 0000000.0.peg.2310 [g243] or 0000000.0.peg.2727 [g244] or 0000000.0.peg.2880 [g245] or 0000000.0.peg.3218 [g246].
- ATP + Coenzyme A + octadecanoate (n-C18:0) <-> AMP + Diphosphate + Stearoyl-CoA (n-C18:0CoA) in the cytosol. fatty-acid--CoA ligase (octadecanoate) (EC 6.2.1.3), encoded by 0000000.0.peg.1630 [g242] or 0000000.0.peg.2310 [g243] or 0000000.0.peg.2727 [g244] or 0000000.0.peg.2880 [g245] or 0000000.0.peg.3218 [g246].
- ATP + Coenzyme A + octadecenoate (n-C18:1) <-> AMP + Octadecenoyl-CoA (n-C18:1CoA) + Diphosphate in the cytosol. fatty-acid--CoA ligase (octadecenoate) (EC 6.2.1.3), encoded by 0000000.0.peg.1630 [g242] or 0000000.0.peg.2310 [g243] or 0000000.0.peg.2727 [g244] or 0000000.0.peg.2880 [g245] or 0000000.0.peg.3218 [g246].